AGORA2 Escherichia coli KTE73: Primary amine metabolism
Organism: Escherichia coli KTE73
3 reactions and 4 genes.

- p-Hydroxyphenylethanolamine <-> (4-hydroxyphenyl)acetaldehyde + Ammonium in the cytosol. Octopamine hydro-lyase (deaminating), encoded by WP_001319848.1 or A1UI_RS03490.
- FAD + H2O + trimethylamine -> FADH2 + H+ + Trimethylamine N-oxide in the cytosol. NADH:trimethylamine-N-oxide oxidoreductase, irreversible, encoded by A1UI_RS05280 or A1UI_RS09540.
- 2 H+ + NADH + Trimethylamine N-oxide -> H2O + NAD+ + trimethylamine in the cytosol. NADH:trimethylamine-N-oxide oxidorductase, irreversible, encoded by A1UI_RS09540 or A1UI_RS05280.

Genes: A1UI_RS05280, A1UI_RS09540, WP_001319848.1, A1UI_RS03490